Lactobacillus plantarum strain Nizo2029 (Tjmoutinho/Lactobacillus): Glycerophospholipid metabolism
Organism: Lactiplantibacillus plantarum
10 reactions and 11 genes.
The model file names no subsystems; reactions are grouped by the subsystem or pathway that their identifiers have in BiGG, VMH, KEGG or MetaCyc, so a group may be only a fragment of its pathway.

reaction | equation | compartment | EC | gene rule | PMID
sn-Glycero-3-phosphocholine glycerophosphohydrolase | H2O + Glycerophosphocholine => H+ + Glycerol-3-phosphate + Choline | cytosol | 3.1.4.2, 3.1.4.46 | 1590_._231_._peg_._2211 or 1590_._231_._peg_._2521 or 1590_._231_._peg_._2813 | -
sn-Glycerol-3-phosphate:oxygen 2-oxidoreductase | O2 + Glycerol-3-phosphate => H2O2 + Glycerone-phosphate | cytosol | 1.1.3.21 | 1590_._231_._peg_._1866 | -
sn-Glycerol-3-phosphate:NADP+ 2-oxidoreductase | NADP + Glycerol-3-phosphate <=> NADPH + H+ + Glycerone-phosphate | cytosol | 1.1.1.94 | 1590_._231_._peg_._3167 or 1590_._231_._peg_._3167 | -
sn-Glycerol-3-phosphate:NAD+ 2-oxidoreductase | NAD + Glycerol-3-phosphate <=> NADH + H+ + Glycerone-phosphate | cytosol | 1.1.1.8, 1.1.1.94 | 1590_._231_._peg_._3167 or 1590_._231_._peg_._3167 | -
Acyl-CoA:glycerone-phosphate O-acyltransferase | Glycerone-phosphate + Acyl-CoA <=> CoA + Acylglycerone phosphate | cytosol | 2.3.1.42 | 1590_._231_._peg_._1929 | -
sn-Glycero-3-phosphoethanolamine glycerophosphohydrolase | H2O + Glycerophosphoethanolamine <=> H+ + Glycerol-3-phosphate + Aminoethanol | cytosol | 3.1.4.2, 3.1.4.46 | 1590_._231_._peg_._2211 or 1590_._231_._peg_._2521 or 1590_._231_._peg_._2813 | -
CTP:sn-glycerol-3-phosphate cytidylyltransferase | CTP + Glycerol-3-phosphate <=> PPi + CDPglycerol | cytosol | 2.7.7.39 | 1590_._231_._peg_._1622 or 1590_._231_._peg_._1952 | -
ethanolamine ammonia-lyase (acetaldehyde-forming) | Aminoethanol <=> NH3 + Acetaldehyde | cytosol | 4.3.1.7 | 1590_._231_._peg_._2662 | -
ATP:choline phosphotransferase | ATP + Choline <=> ADP + H+ + Phosphocholine | cytosol | 2.7.1.32 | 1590_._231_._peg_._611 | -
CTP:ethanolamine-phosphate cytidylyltransferase | CTP + Phosphoethanolamine <=> PPi + CDPethanolamine | cytosol | 2.7.7.14 | 1590_._231_._peg_._2072 | -